One subsystem of ClAceto2 (MartinsMednis/ModeRator), a genome-scale metabolic model of Clostridium acetobutylicum ATCC 824: 3 reactions and 3 genes.

1. Tetrahydrofolate:L-glutamate gamma-ligase (ADP-forming), EC 6.3.2.17
   ATP + L-Glutamate + 0.47 H+ + Tetrahydrofolate ⇌ ADP + Orthophosphate + Tetrahydrofolyl-[Glu](2)  (cytoplasm)
   Genes: CAC2398

2. 2-amino-4-hydroxy-6-hydroxymethyl-7,8-dihydropteridine:4-, EC 2.5.1.15
   4-Aminobenzoate + 2-Amino-4-hydroxy-6-hydroxymethyl-7,8-dihydropteridine → H2O + Dihydropteroate  (cytoplasm)
   Genes: CAC2926

3. 2-amino-4-hydroxy-6-(erythro-1,2,3-trihydroxypropyl), EC 4.2.3.12
   2-Amino-4-hydroxy-6-(erythro-1,2,3-trihydroxypropyl)dihydropteridine ⇌ 0.28 H+ + Triphosphate + 6-Pyruvoyltetrahydropterin|6-Pyruvoyltetrahydropterin|6-(1,2-Dioxopropyl)-5,6,7,8-tetrahydropterin|6-Pyruvoyl-5,6,7,8-tetrahydropterin  (cytoplasm)
   Genes: Unassigned

Subsystem: folate biosynthesis